# Mycolic acid biosynthesis - Lactococcus lactis subsp. cremoris MG1363
KEGG pathway llm00074
Organism: Lactococcus lactis subsp. cremoris MG1363 (Prokaryotes > Bacteria > Bacilli > Lactococcus)
Genes are placed on KEGG's reference pathway by orthology. The organism may not use every step.
Class: Metabolism > Lipid metabolism

Reactions
  Malonyl-CoA + Acyl-carrier protein => Malonyl-[acyl-carrier protein]. Malonyl-CoA + Acyl-carrier protein <=> CoA + Malonyl-[acyl-carrier protein] (R01626, EC 2.3.1.39). Catalysed by [acyl-carrier-protein] S-malonyltransferase: fabD (llmg_1785).
  Apo-[acyl-carrier protein] => Acyl-carrier protein. CoA + Apo-[acyl-carrier protein] <=> Adenosine 3',5'-bisphosphate + Acyl-carrier protein (R01625, EC 2.7.8.7). Catalysed by holo-[acyl-carrier protein] synthase: acpS (llmg_1705).

Other genes on the map
  acpA (llmg_1786): acyl carrier protein [K02078]
